Citric Acid Cycle in an organism or community that the file does not name
Subsystem of ZS_bin_12_pep (JianfengLiu1/Biohydrogen_GEMs_iMeta), a genome-scale metabolic model of an organism or community that the file does not name. It holds 8 reactions and 5 genes.
The model file names no subsystems; reactions are grouped by the subsystem or pathway that their identifiers have in BiGG, VMH, KEGG or MetaCyc, so a group may be only a fragment of its pathway.

1. Citrate synthase, EC 2.3.3.1, 2.3.3.16, 2.3.3.3
   Acetyl-CoA + H2O + Oxaloacetate → Citrate + CoA + H+  (cytosol)
   Genes: ZS_bin_12_GM000518
   Rhea 16845, 16846; KEGG R00351; MetaNetX MNXR96920

2. Aconitate hydratase, EC 4.2.1.3
   Citrate ⇌ Isocitrate  (cytosol)
   Genes: ZS_bin_12_GM001301
   Rhea 10336, 10337; KEGG R01324; MetaNetX MNXR95384

3. Aconitase (half-reaction B, Isocitrate hydro-lyase), EC 4.2.1.3
   Cis-Aconitate + H2O ⇌ Isocitrate  (cytosol)
   Genes: ZS_bin_12_GM001301
   Rhea 22144, 22145; KEGG R01900; MetaNetX MNXR95387

4. Isocitrate dehydrogenase (NADP), EC 1.1.1.42
   Isocitrate + NADP+ ⇌ 2-Oxoglutarate + CO2 + NADPH  (cytosol)
   Genes: ZS_bin_12_GM001416
   Rhea 19629, 19630; KEGG R00267; MetaNetX MNXR100781

5. 2-Oxogluterate dehydrogenase, EC 1.2.1.52, 1.2.4.2, 1.8.1.4, 2.3.1.61
   2-Oxoglutarate + CoA + NAD+ → CO2 + NADH + Succinyl-CoA  (cytosol)
   Genes: ZS_bin_12_GM001299 or ZS_bin_12_GM002114
   Rhea 27786, 27787; KEGG R08549; MetaNetX MNXR95655

6. Aconitase (half-reaction A, Citrate hydro-lyase), EC 4.2.1.3
   Citrate ⇌ Cis-Aconitate + H2O  (cytosol)
   Genes: ZS_bin_12_GM001301
   Rhea 10228, 10229; KEGG R01325; MetaNetX MNXR95386

7. Fumarate reductase, EC 1.3.99.1
   2-Demethylmenaquinol 8 + Fumarate → 2-Demethylmenaquinone 8 + Succinate  (cytosol)
   MetaNetX MNXR99639

8. Fumarase, EC 4.2.1.2
   Fumarate + H2O ⇌ L-Malate  (cytosol)
   Rhea 12460, 12461; KEGG R01082; MetaNetX MNXR99705